One subsystem of Lactobacillus parabuchneri strain FAM23282 (Tjmoutinho/Lactobacillus), a genome-scale metabolic model of Lentilactobacillus parabuchneri: 3 reactions and 3 genes.
The model file names no subsystems; reactions are grouped by the subsystem or pathway that their identifiers have in BiGG, VMH, KEGG or MetaCyc, so a group may be only a fragment of its pathway.

reaction | equation | compartment | EC | gene rule | PMID
rxn07680 | NAD + 3-Hydroxy-OPC8-CoA ⇌ NADH + H+ + 3-Oxo-OPC8-CoA | cytosol | 1.1.1.211, 1.1.1.35 | 152331_._25_._peg_._1745 or 152331_._25_._peg_._755 or 152331_._25_._peg_._868 | -
rxn07688 | NAD + 3-Hydroxy-OPC4-CoA ⇌ NADH + H+ + 3-Oxo-OPC4-CoA | cytosol | 1.1.1.211, 1.1.1.35 | 152331_._25_._peg_._1745 or 152331_._25_._peg_._755 or 152331_._25_._peg_._868 | -
rxn07684 | NAD + 3-Hydroxy-OPC6-CoA ⇌ NADH + H+ + 3-Oxo-OPC6-CoA | cytosol | 1.1.1.211, 1.1.1.35 | 152331_._25_._peg_._1745 or 152331_._25_._peg_._755 or 152331_._25_._peg_._868 | -

Genes: 152331_._25_._peg_._1745, 152331_._25_._peg_._755, 152331_._25_._peg_._868

Subsystem: alpha-Linolenic acid metabolism